# Microbial metabolism in diverse environments - Streptomyces rimosus (part 2 of 2)
KEGG pathway srim01120
Organism: Streptomyces rimosus (Prokaryotes > Bacteria > Actinomycetota > Streptomyces)
Projected from a reference pathway through KEGG orthologs, so not all of it need apply to this organism.
Only part of this genome's gene assignments is listed here.

[Further reactions]
* L-Glutamate <=> 2-Oxoglutarate. L-Glutamate + NAD+ + H2O <=> 2-Oxoglutarate + Ammonia + NADH + H+ (R00243, EC 1.4.1.2). Catalysed by glutamate dehydrogenase: CP984_25150.
* 2-Oxoglutarate <=> Succinyl-CoA. 2-Oxoglutarate + CoA + NAD+ <=> Succinyl-CoA + CO2 + NADH + H+ (R08549, EC 1.2.1.105). Catalysed by dihydrolipoyl dehydrogenase: lpdA; multifunctional 2-oxoglutarate metabolism enzyme: CP984_12840.
* L-Glutamate <=> 4-Aminobutanoate. L-Glutamate <=> 4-Aminobutanoate + CO2 (R00261, EC 4.1.1.15). Catalysed by glutamate decarboxylase: CP984_17345.
* 4-Aminobutanoate <=> Succinate semialdehyde. 4-Aminobutanoate + 2-Oxoglutarate <=> Succinate semialdehyde + L-Glutamate (R01648, EC 2.6.1.19). Catalysed by 4-aminobutyrate aminotransferase: CP984_07335; 4-aminobutyrate aminotransferase / (S)-3-amino-2-methylpropionate transaminase / 5-aminovalerate transaminase: gabT.
* L-Glutamate <=> L-Glutamyl-tRNA(Glu). tRNA(Glu) + L-Glutamate + ATP <=> L-Glutamyl-tRNA(Glu) + Diphosphate + AMP (R05578, EC 6.1.1.17). Catalysed by glutamyl-tRNA synthetase: CP984_11385.
* L-Glutamyl-tRNA(Glu) <=> (S)-4-Amino-5-oxopentanoate. L-Glutamyl-tRNA(Glu) + NADPH + H+ <=> (S)-4-Amino-5-oxopentanoate + tRNA(Glu) + NADP+ (R04109, EC 1.2.1.70). Catalysed by glutamyl-tRNA reductase: CP984_21375.
* (S)-4-Amino-5-oxopentanoate <=> 5-Aminolevulinate. 5-Aminolevulinate <=> (S)-4-Amino-5-oxopentanoate (R02272, EC 5.4.3.8). Catalysed by glutamate-1-semialdehyde 2,1-aminomutase: hemL (CP984_21590).
* 5-Aminolevulinate <=> Porphobilinogen. 2 5-Aminolevulinate <=> Porphobilinogen + 2 H2O (R00036, EC 4.2.1.24). Catalysed by porphobilinogen synthase: hemB (CP984_21390).
* Porphobilinogen <=> Hydroxymethylbilane. 4 Porphobilinogen + H2O <=> Hydroxymethylbilane + 4 Ammonia (R00084, EC 2.5.1.61). Catalysed by hydroxymethylbilane synthase: hemC (CP984_00850), CP984_10325, CP984_21380.
* Hydroxymethylbilane <=> Uroporphyrinogen III. Hydroxymethylbilane <=> Uroporphyrinogen III + H2O (R03165, EC 4.2.1.75). Catalysed by uroporphyrinogen-III synthase: CP984_25335; uroporphyrinogen III methyltransferase / synthase: CP984_21385.
* Uroporphyrinogen III <=> Precorrin 2. 2 S-Adenosyl-L-methionine + Uroporphyrinogen III <=> 2 S-Adenosyl-L-homocysteine + Precorrin 2 (R03194, EC 2.1.1.107). Catalysed by uroporphyrin-III C-methyltransferase / precorrin-2 dehydrogenase / sirohydrochlorin ferrochelatase: cobA (CP984_33860); uroporphyrinogen III methyltransferase / synthase: CP984_21385.
* Precorrin 2 <=> Sirohydrochlorin. Precorrin 2 + NAD+ <=> Sirohydrochlorin + NADH + H+ (R03947, EC 1.3.1.76). Catalysed by uroporphyrin-III C-methyltransferase / precorrin-2 dehydrogenase / sirohydrochlorin ferrochelatase: cobA.
* Isocitrate <=> Glyoxylate. Isocitrate <=> Succinate + Glyoxylate (R00479, EC 4.1.3.1). Catalysed by isocitrate/methylisocitrate lyase: aceA.
* 3-Phospho-D-glycerate <=> 3-Phosphonooxypyruvate. 3-Phospho-D-glycerate + NAD+ <=> 3-Phosphonooxypyruvate + NADH + H+ (R01513, EC 1.1.1.95). Catalysed by D-3-phosphoglycerate dehydrogenase / 2-oxoglutarate reductase: CP984_04745, CP984_11545, CP984_37475.
* D-Fructose 6-phosphate <=> D-Erythrose 4-phosphate. D-Fructose 6-phosphate + Orthophosphate <=> Acetyl phosphate + D-Erythrose 4-phosphate + H2O (R00761, EC 4.1.2.22). Catalysed by xylulose-5-phosphate/fructose-6-phosphate phosphoketolase: CP984_05410.
* D-Fructose 6-phosphate <=> D-Fructose 1,6-bisphosphate. Diphosphate + D-Fructose 6-phosphate <=> Orthophosphate + D-Fructose 1,6-bisphosphate (R00764, EC 2.7.1.90). Catalysed by ATP-dependent phosphofructokinase / diphosphate-dependent phosphofructokinase: CP984_12175, CP984_30280, CP984_37730.
* D-Ribose 5-phosphate <=> 5-Phospho-alpha-D-ribose 1-diphosphate. ATP + D-Ribose 5-phosphate <=> AMP + 5-Phospho-alpha-D-ribose 1-diphosphate (R01049, EC 2.7.6.1). Catalysed by ribose-phosphate pyrophosphokinase: CP984_24370.
* L-Serine <=> O-Acetyl-L-serine. L-Serine + Acetyl-CoA <=> O-Acetyl-L-serine + CoA (R00586, EC 2.3.1.30). Catalysed by serine O-acetyltransferase: CP984_05590.
* Hydrogen sulfide + O-Acetyl-L-serine <=> Acetate + L-Cysteine. O-Acetyl-L-serine + Hydrogen sulfide <=> L-Cysteine + Acetate (R00897, EC 2.5.1.47). Catalysed by cysteine synthase: CP984_05595, CP984_30700, CP984_34815.
* L-Serine <=> 5,10-Methylenetetrahydromethanopterin. L-Serine + 5,6,7,8-Tetrahydromethanopterin <=> 5,10-Methylenetetrahydromethanopterin + Glycine + H2O (R09099, EC 2.1.2.1). Catalysed by glycine hydroxymethyltransferase: CP984_11845, CP984_12525, CP984_15095.
* 2-Phospho-D-glycerate <=> 3-Phospho-D-glycerate (R01518, EC 5.4.2.11). Catalysed by 2,3-bisphosphoglycerate-dependent phosphoglycerate mutase: CP984_16345.
* alpha-D-Glucose 6-phosphate <=> beta-D-Fructose 6-phosphate (R02740, EC 5.3.1.9). Catalysed by glucose-6-phosphate isomerase: CP984_31325.
* Homogentisate <=> 4-Maleylacetoacetate. Homogentisate + Oxygen <=> 4-Maleylacetoacetate (R02519, EC 1.13.11.5). Catalysed by homogentisate 1,2-dioxygenase: CP984_32670.
* Maleylpyruvate <=> 3-Fumarylpyruvate (R03868, EC 5.2.1.4). Catalysed by maleylpyruvate isomerase: CP984_31190, CP984_37535.
* 4-Hydroxybenzoate <=> Phenol. 4-Hydroxybenzoate <=> Phenol + CO2 (R01238, EC 4.1.1.61). Catalysed by flavin prenyltransferase: CP984_21690.
* 3,4-Dihydroxybenzoate <=> 3-Carboxy-cis,cis-muconate. 3,4-Dihydroxybenzoate + Oxygen <=> 3-Carboxy-cis,cis-muconate (R01631, EC 1.13.11.3). Catalysed by protocatechuate 3,4-dioxygenase, alpha subunit: pcaG (CP984_08125); protocatechuate 3,4-dioxygenase, beta subunit: pcaH (CP984_08130), CP984_27675.
* Formate <=> CO2. Formate + NAD+ <=> H+ + CO2 + NADH (R00519, EC 1.17.1.9). Catalysed by formate dehydrogenase major subunit: CP984_36670; formate dehydrogenase iron-sulfur subunit: CP984_36675; formate dehydrogenase subunit gamma: CP984_32880.
* 4-Hydroxybenzoate <=> 3,4-Dihydroxybenzoate. 4-Hydroxybenzoate + Oxygen + NADPH + H+ <=> 3,4-Dihydroxybenzoate + NADP+ + H2O (R01298, EC 1.14.13.2). Catalysed by p-hydroxybenzoate 3-monooxygenase: CP984_01830, CP984_08110.
* S-(Hydroxymethyl)glutathione <=> S-Formylglutathione. S-(Hydroxymethyl)glutathione + NAD+ <=> S-Formylglutathione + NADH + H+ (R06983, EC 1.1.1.284). Catalysed by S-(hydroxymethyl)glutathione dehydrogenase / alcohol dehydrogenase: CP984_28775, CP984_32700.
* 3-Hydroxybenzaldehyde <=> 3-Hydroxybenzoate. 3-Hydroxybenzaldehyde + NAD+ + H2O <=> 3-Hydroxybenzoate + NADH + H+ (R07667, EC 1.2.1.28). Catalysed by benzaldehyde dehydrogenase (NAD): CP984_08655.
* 4-Hydroxybenzaldehyde <=> 4-Hydroxybenzoate. 4-Hydroxybenzaldehyde + NAD+ + H2O <=> 4-Hydroxybenzoate + NADH + H+ (R01293, EC 1.2.1.28). Catalysed by benzaldehyde dehydrogenase (NAD): CP984_08655.
* Coenzyme F420 <=> Reduced coenzyme F420. Coenzyme F420 + Hydrogen <=> Reduced coenzyme F420 (R03025, EC 1.12.98.1). Catalysed by coenzyme F420 hydrogenase subunit beta: CP984_36735.
* D-Gluconic acid <=> 6-Phospho-D-gluconate. ATP + D-Gluconic acid <=> ADP + 6-Phospho-D-gluconate (R01737, EC 2.7.1.12). Catalysed by gluconokinase: CP984_14915.
* L-Aspartate 4-semialdehyde <=> (2S,4S)-4-Hydroxy-2,3,4,5-tetrahydrodipicolinate. L-Aspartate 4-semialdehyde + Pyruvate <=> (2S,4S)-4-Hydroxy-2,3,4,5-tetrahydrodipicolinate + H2O (R10147, EC 4.3.3.7). Catalysed by 4-hydroxy-tetrahydrodipicolinate synthase: CP984_00725, CP984_05975, dapA (CP984_10430), dapA (CP984_31480).
* L-2,4-Diaminobutanoate <=> 1,3-Diaminopropane. L-2,4-Diaminobutanoate <=> 1,3-Diaminopropane + CO2 (R07650, EC 4.1.1.86). Catalysed by L-2,4-diaminobutyrate decarboxylase: CP984_30945, CP984_32060.
* Ectoine <=> 5-Hydroxyectoine. Ectoine + 2-Oxoglutarate + Oxygen <=> 5-Hydroxyectoine + Succinate + CO2 (R08050, EC 1.14.11.55). Catalysed by ectoine hydroxylase: thpD (CP984_31635).
* 3-Hydroxypimeloyl-CoA <=> 3-Oxopimeloyl-CoA. 3-Hydroxypimeloyl-CoA + NAD+ <=> 3-Oxopimeloyl-CoA + NADH + H+ (R05305, EC 1.1.1.35). Catalysed by 3-hydroxyacyl-CoA dehydrogenase / enoyl-CoA hydratase / 3-hydroxybutyryl-CoA epimerase: CP984_05940.
* 3-Oxopimeloyl-CoA <=> Glutaryl-CoA. 3-Oxopimeloyl-CoA + CoA <=> Glutaryl-CoA + Acetyl-CoA (R05586, EC 2.3.1.16). Catalysed by acetyl-CoA acyltransferase: CP984_06135, CP984_28550, CP984_08690, CP984_28710.
* Xanthine <=> Urate. Xanthine + NAD+ + H2O <=> Urate + NADH + H+ (R02103, EC 1.17.1.4). Catalysed by xanthine dehydrogenase YagR molybdenum-binding subunit: CP984_02350, CP984_26715; xanthine dehydrogenase YagS FAD-binding subunit: CP984_02345, CP984_26720; xanthine dehydrogenase YagT iron-sulfur-binding subunit: CP984_02340, CP984_26725.
* Urate <=> 5-Hydroxyisourate. Urate + Oxygen + H2O <=> 5-Hydroxyisourate + Hydrogen peroxide (R02106, EC 1.7.3.3). Catalysed by urate oxidase: pucL (CP984_07770).
* 5-Hydroxyisourate <=> 5-Hydroxy-2-oxo-4-ureido-2,5-dihydro-1H-imidazole-5-carboxylate. 5-Hydroxyisourate + H2O <=> 5-Hydroxy-2-oxo-4-ureido-2,5-dihydro-1H-imidazole-5-carboxylate (R06601, EC 3.5.2.17). Catalysed by 5-hydroxyisourate hydrolase: uraH (CP984_07775).
* 5-Hydroxy-2-oxo-4-ureido-2,5-dihydro-1H-imidazole-5-carboxylate <=> (S)-Allantoin. 5-Hydroxy-2-oxo-4-ureido-2,5-dihydro-1H-imidazole-5-carboxylate <=> (S)-Allantoin + CO2 (R06604, EC 4.1.1.97). Catalysed by 2-oxo-4-hydroxy-4-carboxy-5-ureidoimidazoline decarboxylase: uraD (CP984_07780), CP984_14980.
* (S)-Allantoin <=> Allantoate. (S)-Allantoin + H2O <=> Allantoate (R02425, EC 3.5.2.5). Catalysed by allantoinase: allB (CP984_07700).
* Allantoate <=> (S)-Ureidoglycolate + Urea. Allantoate + H2O <=> (S)-Ureidoglycolate + Urea (R02422, EC 3.5.3.4). Catalysed by allantoicase: alc (CP984_26800).
* Urea <=> HCO3- + Ammonia. Urea + 2 H2O <=> HCO3- + 2 Ammonia (R13420, EC 3.5.1.5). Catalysed by urease subunit alpha: CP984_37320; urease subunit beta: CP984_37315; urease subunit gamma: CP984_37310.
* Ammonia <=> L-Glutamine. ATP + L-Glutamate + Ammonia <=> ADP + Orthophosphate + L-Glutamine (R00253, EC 6.3.1.2). Catalysed by glutamine synthetase: CP984_05435, CP984_29640, glnA (CP984_29875), CP984_33410.
* 1,3,7-Trimethyluric acid <=> 3,6,8-Trimethylallantoin. 1,3,7-Trimethyluric acid + Oxygen + 2 H2O <=> 3,6,8-Trimethylallantoin + CO2 + Hydrogen peroxide (R07981, EC 1.7.3.3). Catalysed by urate oxidase: pucL.
* Acrylic acid <=> Propenoyl-CoA. Acetyl-CoA + Acrylic acid <=> Acetate + Propenoyl-CoA (R05509, EC 2.8.3.12). Catalysed by glutaconate CoA-transferase, subunit A: CP984_08145; glutaconate CoA-transferase, subunit B: CP984_08140.
* Acrylic acid <=> Acrylamide. Acrylic acid + Ammonia <=> Acrylamide + H2O (R05551, EC 3.5.1.4). Catalysed by amidase: CP984_07390, CP984_10080, CP984_18305, CP984_32755, CP984_37350, CP984_39385.
* O-Succinyl-L-homoserine + Hydrogen sulfide <=> L-Homocysteine + Succinate (R01288, EC 2.5.1.48). Catalysed by cystathionine gamma-synthase: CP984_14500, CP984_37570.
* Hydrogen sulfide <=> Polysulfide. n Hydrogen sulfide + n Quinone <=> Polysulfide + n Hydroquinone (R10152, EC 1.8.5.4). Catalysed by sulfide:quinone oxidoreductase: CP984_23860.
* Methanethiol <=> Hydrogen sulfide. Methanethiol + Oxygen + H2O <=> Hydrogen sulfide + Formaldehyde + Hydrogen peroxide (R01851, EC 1.8.3.4). Catalysed by methanethiol oxidase: CP984_37705.
* Anthranilate <=> Anthraniloyl-CoA. ATP + Anthranilate + CoA <=> AMP + Diphosphate + Anthraniloyl-CoA (R00982, EC 6.2.1.32). Catalysed by 2-aminobenzoate-CoA ligase: CP984_08910.
* Anthraniloyl-CoA <=> 2-Amino-5-oxocyclohex-1-enecarbonyl-CoA. Anthraniloyl-CoA + Oxygen + 2 NADH + 2 H+ <=> 2-Amino-5-oxocyclohex-1-enecarbonyl-CoA + H2O + 2 NAD+ (R03998, EC 1.14.13.40). Catalysed by anthraniloyl-CoA monooxygenase: CP984_08940.
* Anthraniloyl-CoA <=> 2-Amino-5-oxocyclohex-1-enecarbonyl-CoA. Anthraniloyl-CoA + Oxygen + 2 NADPH + 2 H+ <=> 2-Amino-5-oxocyclohex-1-enecarbonyl-CoA + H2O + 2 NADP+ (R03999, EC 1.14.13.40). Catalysed by anthraniloyl-CoA monooxygenase: CP984_08940.
* Thiosulfate <=> Sulfite. Thiosulfate + Cyanide ion <=> Sulfite + Thiocyanate (R01931, EC 2.8.1.1). Catalysed by thiosulfate/3-mercaptopyruvate sulfurtransferase: CP984_09875, CP984_16535.
* Parapyruvate <=> Pyruvate. Parapyruvate <=> 2 Pyruvate (R00008, EC 4.1.3.17). Catalysed by 4-hydroxy-4-methyl-2-oxoglutarate aldolase: CP984_04045.
* D-Glucose 1-phosphate <=> UDP-glucose. UTP + D-Glucose 1-phosphate <=> Diphosphate + UDP-glucose (R00289, EC 2.7.7.9). Catalysed by UTP--glucose-1-phosphate uridylyltransferase: galU (CP984_23945).
* UDP-glucose <=> UDP-glucuronate. UDP-glucose + H2O + 2 NAD+ <=> UDP-glucuronate + 2 NADH + 2 H+ (R00286, EC 1.1.1.22). Catalysed by UDPglucose 6-dehydrogenase: CP984_20090, CP984_24825.
* 4-Carboxy-4-hydroxy-2-oxoadipate <=> Pyruvate + Oxaloacetate. 4-Carboxy-4-hydroxy-2-oxoadipate <=> Oxaloacetate + Pyruvate (R00350, EC 4.1.3.17). Catalysed by 4-hydroxy-4-methyl-2-oxoglutarate aldolase: CP984_04045.
* O-Phospho-L-serine <=> L-Serine. O-Phospho-L-serine + H2O <=> L-Serine + Orthophosphate (R00582, EC 3.1.3.3). Catalysed by phosphoserine phosphatase: CP984_19390, serB (CP984_31925).
* (R)-Lactate <=> Pyruvate. (R)-Lactate + NAD+ <=> Pyruvate + NADH + H+ (R00704, EC 1.1.1.28). Catalysed by D-lactate dehydrogenase: CP984_30285.
* Ethanol <=> Acetaldehyde. Ethanol + NADP+ <=> Acetaldehyde + NADPH + H+ (R00746, EC 1.1.1.2). Catalysed by alcohol dehydrogenase (NADP+): CP984_07325.
* Ethanol <=> Acetaldehyde. Ethanol + NAD+ <=> Acetaldehyde + NADH + H+ (R00754, EC 1.1.1.1). Catalysed by alcohol dehydrogenase: CP984_40545; S-(hydroxymethyl)glutathione dehydrogenase / alcohol dehydrogenase: CP984_28775, CP984_32700.
* D-Fructose 1-phosphate <=> Glycerone phosphate. D-Fructose 1-phosphate <=> Glycerone phosphate + D-Glyceraldehyde (R02568, EC 4.1.2.13). Catalysed by fructose-bisphosphate aldolase, class II: CP984_06035, CP984_20740.
* alpha-D-Glucose <=> beta-D-Glucose (R01602, EC 5.1.3.3). Catalysed by aldose 1-epimerase: CP984_20730.
* beta-D-Glucose <=> beta-D-Glucose 6-phosphate. ATP + beta-D-Glucose <=> ADP + beta-D-Glucose 6-phosphate (R01600, EC 2.7.1.2). Catalysed by glucokinase: CP984_07605, CP984_16145, CP984_18285, CP984_30240, CP984_34695.
* beta-D-Glucose <=> beta-D-Glucose 6-phosphate. Polyphosphate + beta-D-Glucose <=> Polyphosphate + beta-D-Glucose 6-phosphate (R02187, EC 2.7.1.63). Catalysed by polyphosphate glucokinase: CP984_14050.
* alpha-D-Glucose <=> alpha-D-Glucose 6-phosphate. ATP + alpha-D-Glucose <=> ADP + alpha-D-Glucose 6-phosphate (R01786, EC 2.7.1.2). Catalysed by glucokinase: CP984_07605, CP984_16145, CP984_18285, CP984_30240, CP984_34695.
* alpha-D-Glucose <=> alpha-D-Glucose 6-phosphate. Polyphosphate + alpha-D-Glucose <=> Polyphosphate + alpha-D-Glucose 6-phosphate (R02189, EC 2.7.1.63). Catalysed by polyphosphate glucokinase: CP984_14050.
* Butanoyl-CoA <=> Crotonoyl-CoA. Butanoyl-CoA + FAD <=> FADH2 + Crotonoyl-CoA (R01175, EC 1.3.8.1). Catalysed by butyryl-CoA dehydrogenase: CP984_32735.
* Butanoyl-CoA <=> Crotonoyl-CoA. Butanoyl-CoA + NADP+ <=> Crotonoyl-CoA + NADPH + H+ (R09738, EC 1.3.1.86). Catalysed by crotonyl-CoA reductase: ccrA (CP984_01705), ccrA (CP984_07145).
* myo-Inositol <=> 2,4,6/3,5-Pentahydroxycyclohexanone. myo-Inositol + NAD+ <=> 2,4,6/3,5-Pentahydroxycyclohexanone + NADH + H+ (R01183, EC 1.1.1.18). Catalysed by myo-inositol 2-dehydrogenase / D-chiro-inositol 1-dehydrogenase: CP984_26370, CP984_26395.
* 2,4,6/3,5-Pentahydroxycyclohexanone <=> 3D-3,5/4-Trihydroxycyclohexane-1,2-dione. 2,4,6/3,5-Pentahydroxycyclohexanone <=> 3D-3,5/4-Trihydroxycyclohexane-1,2-dione + H2O (R02782, EC 4.2.1.44). Catalysed by inosose dehydratase: CP984_26400.
* 3D-3,5/4-Trihydroxycyclohexane-1,2-dione <=> 5-Deoxy-D-glucuronate. 3D-3,5/4-Trihydroxycyclohexane-1,2-dione + H2O <=> 5-Deoxy-D-glucuronate (R08603, EC 3.7.1.22). Catalysed by 3D-(3,5/4)-trihydroxycyclohexane-1,2-dione acylhydrolase (decyclizing): iolD (CP984_26420).
* 5-Deoxy-D-glucuronate <=> 2-Deoxy-5-keto-D-gluconic acid (R08503, EC 5.3.1.30). Catalysed by 5-deoxy-glucuronate isomerase: iolB (CP984_26415).
* 2-Deoxy-5-keto-D-gluconic acid <=> 2-Deoxy-5-keto-D-gluconic acid 6-phosphate. 2-Deoxy-5-keto-D-gluconic acid + ATP <=> 2-Deoxy-5-keto-D-gluconic acid 6-phosphate + ADP (R05661, EC 2.7.1.92). Catalysed by 5-dehydro-2-deoxygluconokinase: iolC (CP984_26405).
* Benzoyl phosphate <=> Benzoate. Benzoyl phosphate + H2O <=> Benzoate + Orthophosphate (R01421, EC 3.6.1.7). Catalysed by acylphosphatase: CP984_11155, CP984_40340.
* Cholesterol <=> Cholest-4-en-3-one. Cholesterol + Oxygen <=> Cholest-4-en-3-one + Hydrogen peroxide (R01459, EC 1.1.3.6). Catalysed by cholesterol oxidase: CP984_01740, CP984_15615.
* Cholest-4-en-3-one <=> Delta4-Dafachronic acid. Cholest-4-en-3-one + 6 Reduced ferredoxin + 6 H+ + 3 Oxygen <=> Delta4-Dafachronic acid + 6 Oxidized ferredoxin + 4 H2O (R11357, EC 1.14.15.29). Catalysed by cholest-4-en-3-one 26-monooxygenase: CP984_28545.
* Pyridoxamine <=> Pyridoxal. Pyridoxamine + H2O + Oxygen <=> Pyridoxal + Ammonia + Hydrogen peroxide (R01710, EC 1.4.3.5). Catalysed by pyridoxamine 5'-phosphate oxidase: pdxH (CP984_15735), pdxH (CP984_22730).
* Pyridoxine <=> Pyridoxal. Pyridoxine + Oxygen <=> Pyridoxal + Hydrogen peroxide (R01711, EC 1.4.3.5). Catalysed by pyridoxamine 5'-phosphate oxidase: pdxH.
* L-Homoserine <=> O-Phospho-L-homoserine. ATP + L-Homoserine <=> ADP + O-Phospho-L-homoserine (R01771, EC 2.7.1.39). Catalysed by homoserine kinase: CP984_12565.
* O-Phospho-L-homoserine <=> L-Threonine. O-Phospho-L-homoserine + H2O <=> L-Threonine + Orthophosphate (R01466, EC 4.2.3.1). Catalysed by threonine synthase: CP984_01195, CP984_12570, CP984_16115.
* L-Threonine <=> Glycine. L-Threonine <=> Glycine + Acetaldehyde (R00751, EC 4.1.2.48). Catalysed by threonine aldolase: CP984_34585.
* L-Homoserine <=> L-Aspartate 4-semialdehyde. L-Homoserine + NAD+ <=> L-Aspartate 4-semialdehyde + NADH + H+ (R01773, EC 1.1.1.3). Catalysed by homoserine dehydrogenase: CP984_12575.
* L-Homoserine <=> L-Aspartate 4-semialdehyde. L-Homoserine + NADP+ <=> L-Aspartate 4-semialdehyde + NADPH + H+ (R01775, EC 1.1.1.3). Catalysed by homoserine dehydrogenase: CP984_12575.
* 3-[(3aS,4S,7aS)-7a-Methyl-1,5-dioxo-octahydro-1H-inden-4-yl]propanoate <=> 3-[(3aS,4S,7aS)-7a-Methyl-1,5-dioxo-octahydro-1H-inden-4-yl]propanoyl-CoA. ATP + 3-[(3aS,4S,7aS)-7a-Methyl-1,5-dioxo-octahydro-1H-inden-4-yl]propanoate + CoA <=> AMP + Diphosphate + 3-[(3aS,4S,7aS)-7a-Methyl-1,5-dioxo-octahydro-1H-inden-4-yl]propanoyl-CoA (R10769, EC 6.2.1.41). Catalysed by HIP---CoA ligase: CP984_22865.
* N-Succinyl-LL-2,6-diaminoheptanedioate <=> LL-2,6-Diaminoheptanedioate. N-Succinyl-LL-2,6-diaminoheptanedioate + H2O <=> Succinate + LL-2,6-Diaminoheptanedioate (R02734, EC 3.5.1.18). Catalysed by succinyl-diaminopimelate desuccinylase: CP984_13750, CP984_36065.
* LL-2,6-Diaminoheptanedioate <=> meso-2,6-Diaminoheptanedioate (R02735, EC 5.1.1.7). Catalysed by diaminopimelate epimerase: CP984_10165.
* meso-2,6-Diaminoheptanedioate <=> L-Lysine. meso-2,6-Diaminoheptanedioate <=> L-Lysine + CO2 (R00451, EC 4.1.1.20). Catalysed by diaminopimelate decarboxylase: lysA (CP984_12580), lysA (CP984_19135), CP984_20435, CP984_24675, CP984_32520, CP984_36185.
* L-Fuculose 1-phosphate <=> (S)-Lactaldehyde + Glycerone phosphate. L-Fuculose 1-phosphate <=> Glycerone phosphate + (S)-Lactaldehyde (R02262, EC 4.1.2.17). Catalysed by L-fuculose-phosphate aldolase: CP984_00730, CP984_31725.
* D-Fructose <=> D-Fructose 1-phosphate. Protein N(pi)-phospho-L-histidine + D-Fructose <=> Protein histidine + D-Fructose 1-phosphate (R03232, EC 2.7.1.202). Catalysed by fructose PTS system EIIA component: CP984_08825; fructose PTS system EIIBC or EIIC component: CP984_23800.
* 2-Carboxy-2,5-dihydro-5-oxofuran-2-acetate <=> 3-Carboxy-cis,cis-muconate (R03307, EC 5.5.1.2). Catalysed by 3-carboxy-cis,cis-muconate cycloisomerase: pcaB (CP984_08120).
* 2-Carboxy-2,5-dihydro-5-oxofuran-2-acetate <=> 2-Oxo-2,3-dihydrofuran-5-acetate. 2-Carboxy-2,5-dihydro-5-oxofuran-2-acetate <=> 2-Oxo-2,3-dihydrofuran-5-acetate + CO2 (R03470, EC 4.1.1.44). Catalysed by 3-oxoadipate enol-lactonase / 4-carboxymuconolactone decarboxylase: pcaC.
* D-Allose 6-phosphate <=> D-Allulose 6-phosphate (R09030, EC 5.3.1.6). Catalysed by ribose 5-phosphate isomerase B: CP984_05215, CP984_26895.
* 3-Hydroxy-3-(4-methylpent-3-en-1-yl)glutaryl-CoA <=> 7-Methyl-3-oxo-6-octenoyl-CoA. 3-Hydroxy-3-(4-methylpent-3-en-1-yl)glutaryl-CoA <=> 7-Methyl-3-oxo-6-octenoyl-CoA + Acetate (R08090, EC 4.1.3.4). Catalysed by hydroxymethylglutaryl-CoA lyase: CP984_26175.
* 7-Methyl-3-oxo-6-octenoyl-CoA <=> 5-Methylhex-4-enoyl-CoA + Acetyl-CoA. 7-Methyl-3-oxo-6-octenoyl-CoA + CoA <=> 5-Methylhex-4-enoyl-CoA + Acetyl-CoA (R08091, EC 2.3.1.16). Catalysed by acetyl-CoA acyltransferase: CP984_06135, CP984_28550, CP984_08690, CP984_28710.
* (2E)-5-Methylhexa-2,4-dienoyl-CoA <=> 3-Hydroxy-5-methylhex-4-enoyl-CoA. (2E)-5-Methylhexa-2,4-dienoyl-CoA + H2O <=> 3-Hydroxy-5-methylhex-4-enoyl-CoA (R08093, EC 4.2.1.17). Catalysed by enoyl-CoA hydratase: CP984_08895, CP984_11930; 3-hydroxyacyl-CoA dehydrogenase / enoyl-CoA hydratase / 3-hydroxybutyryl-CoA epimerase: CP984_05940.
* 3-Hydroxy-5-methylhex-4-enoyl-CoA <=> 5-Methyl-3-oxo-4-hexenoyl-CoA. 3-Hydroxy-5-methylhex-4-enoyl-CoA + NAD+ <=> 5-Methyl-3-oxo-4-hexenoyl-CoA + NADH + H+ (R08094, EC 1.1.1.35). Catalysed by 3-hydroxyacyl-CoA dehydrogenase / enoyl-CoA hydratase / 3-hydroxybutyryl-CoA epimerase: CP984_05940.
* 5-Methyl-3-oxo-4-hexenoyl-CoA <=> 3-Methylcrotonyl-CoA. 5-Methyl-3-oxo-4-hexenoyl-CoA + CoA <=> 3-Methylcrotonyl-CoA + Acetyl-CoA (R08095, EC 2.3.1.16). Catalysed by acetyl-CoA acyltransferase: CP984_06135, CP984_28550, CP984_08690, CP984_28710.
* O-Phospho-L-serine <=> 3-Phosphonooxypyruvate. O-Phospho-L-serine + 2-Oxoglutarate <=> 3-Phosphonooxypyruvate + L-Glutamate (R04173, EC 2.6.1.52). Catalysed by phosphoserine aminotransferase: serC (CP984_06280), serC (CP984_15850).
* 2,3,4,5-Tetrahydrodipicolinate <=> (2S,4S)-4-Hydroxy-2,3,4,5-tetrahydrodipicolinate. 2,3,4,5-Tetrahydrodipicolinate + NAD+ + H2O <=> (2S,4S)-4-Hydroxy-2,3,4,5-tetrahydrodipicolinate + NADH + H+ (R04198, EC 1.17.1.8). Catalysed by 4-hydroxy-tetrahydrodipicolinate reductase: CP984_10455.
* 2,3,4,5-Tetrahydrodipicolinate <=> (2S,4S)-4-Hydroxy-2,3,4,5-tetrahydrodipicolinate. 2,3,4,5-Tetrahydrodipicolinate + NADP+ + H2O <=> (2S,4S)-4-Hydroxy-2,3,4,5-tetrahydrodipicolinate + NADPH + H+ (R04199, EC 1.17.1.8). Catalysed by 4-hydroxy-tetrahydrodipicolinate reductase: CP984_10455.
* Protoanemonin <=> cis-Acetylacrylate. Protoanemonin + H2O <=> cis-Acetylacrylate (R05510, EC 3.1.1.45). Catalysed by carboxymethylenebutenolidase: CP984_01610.
* 2,3,4,5-Tetrahydrodipicolinate <=> N-Succinyl-2-L-amino-6-oxoheptanedioate. Succinyl-CoA + 2,3,4,5-Tetrahydrodipicolinate + H2O <=> CoA + N-Succinyl-2-L-amino-6-oxoheptanedioate (R04365, EC 2.3.1.117). Catalysed by 2,3,4,5-tetrahydropyridine-2,6-dicarboxylate N-succinyltransferase: dapD (CP984_31465).
* N-Succinyl-LL-2,6-diaminoheptanedioate <=> N-Succinyl-2-L-amino-6-oxoheptanedioate. N-Succinyl-LL-2,6-diaminoheptanedioate + 2-Oxoglutarate <=> N-Succinyl-2-L-amino-6-oxoheptanedioate + L-Glutamate (R04475, EC 2.6.1.17). Catalysed by acetylornithine/N-succinyldiaminopimelate aminotransferase: CP984_33715; N-succinyldiaminopimelate aminotransferase: dapC (CP984_20705).
* cis-4-Carboxymethylenebut-2-en-4-olide <=> 2-Maleylacetate. cis-4-Carboxymethylenebut-2-en-4-olide + H2O <=> 2-Maleylacetate (R03893, EC 3.1.1.45). Catalysed by carboxymethylenebutenolidase: CP984_01610.
* Parathion <=> Paraoxon. Parathion + [Reduced NADPH---hemoprotein reductase] + Oxygen <=> Paraoxon + [Oxidized NADPH---hemoprotein reductase] + Sulfur + H2O (R05259, EC 1.14.14.1). Catalysed by cytochrome P450 / NADPH-cytochrome P450 reductase: CP984_05070.
* Chloroacetaldehyde <=> Chloroacetic acid. Chloroacetaldehyde + NAD+ + H2O <=> Chloroacetic acid + NADH + H+ (R05286, EC 1.2.1.3). Catalysed by aldehyde dehydrogenase (NAD+): CP984_05205, CP984_14720, CP984_17370, CP984_28610, CP984_32695, CP984_38255.
* Chloroacetic acid <=> Glycolate. Chloroacetic acid + H2O <=> Glycolate + Hydrochloric acid (R05287, EC 3.8.1.2, 3.8.1.3). Catalysed by 2-haloacid dehalogenase: CP984_00280; haloacetate dehalogenase: CP984_04910, CP984_35080.
* trans-3-Chloro-2-propene-1-ol <=> trans-3-Chloroallyl aldehyde. trans-3-Chloro-2-propene-1-ol + NAD+ <=> trans-3-Chloroallyl aldehyde + NADH + H+ (R05233, EC 1.1.1.1). Catalysed by alcohol dehydrogenase: CP984_40545; S-(hydroxymethyl)glutathione dehydrogenase / alcohol dehydrogenase: CP984_28775, CP984_32700.
* trans-3-Chloroallyl aldehyde <=> trans-3-Chloroacrylic acid. trans-3-Chloroallyl aldehyde + H2O <=> trans-3-Chloroacrylic acid + 2 H+ (R05237, EC 1.2.1.3). Catalysed by aldehyde dehydrogenase (NAD+): CP984_05205, CP984_14720, CP984_17370, CP984_28610, CP984_32695, CP984_38255.
* cis-3-Chloro-2-propene-1-ol <=> cis-3-Chloroallyl aldehyde. cis-3-Chloro-2-propene-1-ol + NAD+ <=> cis-3-Chloroallyl aldehyde + NADH + H+ (R05234, EC 1.1.1.1). Catalysed by alcohol dehydrogenase: CP984_40545; S-(hydroxymethyl)glutathione dehydrogenase / alcohol dehydrogenase: CP984_28775, CP984_32700.
* cis-3-Chloroallyl aldehyde <=> cis-3-Chloroacrylic acid. cis-3-Chloroallyl aldehyde + H2O <=> cis-3-Chloroacrylic acid + 2 H+ (R05238, EC 1.2.1.3). Catalysed by aldehyde dehydrogenase (NAD+): CP984_05205, CP984_14720, CP984_17370, CP984_28610, CP984_32695, CP984_38255.
* Benzoylacetyl-CoA <=> Benzoyl-CoA. Benzoylacetyl-CoA + CoA <=> Benzoyl-CoA + Acetyl-CoA (R05506, EC 2.3.1.16). Catalysed by acetyl-CoA acyltransferase: CP984_06135, CP984_28550, CP984_08690, CP984_28710.
* Phenylpropanoate <=> cis-3-(Carboxy-ethyl)-3,5-cyclo-hexadiene-1,2-diol. Phenylpropanoate + Oxygen + NADH + H+ <=> cis-3-(Carboxy-ethyl)-3,5-cyclo-hexadiene-1,2-diol + NAD+ (R06782, EC 1.14.12.19). Catalysed by 3-phenylpropionate/trans-cinnamate dioxygenase ferredoxin reductase component: CP984_27840, CP984_30355, CP984_38535; 3-phenylpropionate/trans-cinnamate dioxygenase ferredoxin component: CP984_31405, CP984_35550.
* cis-2-Chloro-4-carboxymethylenebut-2-en-1,4-olide <=> 2-Chloromaleylacetate. cis-2-Chloro-4-carboxymethylenebut-2-en-1,4-olide + H2O <=> 2-Chloromaleylacetate (R05511, EC 3.1.1.45). Catalysed by carboxymethylenebutenolidase: CP984_01610.
* trans-4-Carboxymethylenebut-2-en-4-olide <=> 2-Maleylacetate. trans-4-Carboxymethylenebut-2-en-4-olide + H2O <=> 2-Maleylacetate (R06838, EC 3.1.1.45). Catalysed by carboxymethylenebutenolidase: CP984_01610.
* 2,5-Dichloro-carboxymethylenebut-2-en-4-olide <=> 2,5-Dichloro-4-oxohex-2-enedioate. 2,5-Dichloro-carboxymethylenebut-2-en-4-olide + H2O <=> 2,5-Dichloro-4-oxohex-2-enedioate (R06835, EC 3.1.1.45). Catalysed by carboxymethylenebutenolidase: CP984_01610.
* 1-Hydroxymethylnaphthalene <=> 1-Naphthaldehyde. 1-Hydroxymethylnaphthalene + NAD+ <=> 1-Naphthaldehyde + NADH + H+ (R06917, EC 1.1.1.1). Catalysed by alcohol dehydrogenase: CP984_40545; S-(hydroxymethyl)glutathione dehydrogenase / alcohol dehydrogenase: CP984_28775, CP984_32700.
* (2-Naphthyl)methanol <=> 2-Naphthaldehyde. (2-Naphthyl)methanol + NAD+ <=> 2-Naphthaldehyde + NADH + H+ (R06927, EC 1.1.1.1). Catalysed by alcohol dehydrogenase: CP984_40545; S-(hydroxymethyl)glutathione dehydrogenase / alcohol dehydrogenase: CP984_28775, CP984_32700.
* 2-Phenylacetamide <=> Phenylacetic acid. 2-Phenylacetamide + H2O <=> Phenylacetic acid + Ammonia (R02540, EC 3.5.1.4). Catalysed by amidase: CP984_07390, CP984_10080, CP984_18305, CP984_32755, CP984_37350, CP984_39385.
* Phenylacetonitrile <=> Phenylacetic acid. Phenylacetonitrile + 2 H2O <=> Phenylacetic acid + Ammonia (R07855, EC 3.5.5.1). Catalysed by nitrilase: CP984_38620.
* Benzonitrile <=> Benzoate. Benzonitrile + 2 H2O <=> Benzoate + Ammonia (R05591, EC 3.5.5.1). Catalysed by nitrilase: CP984_38620.
* Benzamide <=> Benzoate. Benzamide + H2O <=> Benzoate + Ammonia (R05590, EC 3.5.1.4). Catalysed by amidase: CP984_07390, CP984_10080, CP984_18305, CP984_32755, CP984_37350, CP984_39385.
* Trinitrotoluene <=> 4-Hydroxylamino-2,6-dinitrotoluene. Trinitrotoluene + 2 NADPH + 2 H+ <=> 4-Hydroxylamino-2,6-dinitrotoluene + 2 NADP+ + H2O (R08014, EC 1.-.-.-). Catalysed by N-ethylmaleimide reductase: CP984_07640, CP984_36390.
* Trinitrotoluene <=> 4-Hydroxylamino-2,6-dinitrotoluene. Trinitrotoluene + 2 NADH + 2 H+ <=> 4-Hydroxylamino-2,6-dinitrotoluene + 2 NAD+ + H2O (R08017, EC 1.-.-.-). Catalysed by N-ethylmaleimide reductase: CP984_07640, CP984_36390.
* Trinitrotoluene <=> 2-Hydroxylamino-4,6-dinitrotoluene. Trinitrotoluene + 2 NADH + 2 H+ <=> 2-Hydroxylamino-4,6-dinitrotoluene + 2 NAD+ + H2O (R08042, EC 1.-.-.-). Catalysed by N-ethylmaleimide reductase: CP984_07640, CP984_36390.
* 5-Fluoromuconolactone <=> 2-Maleylacetate. 5-Fluoromuconolactone + H2O <=> 2-Maleylacetate + Hydrofluoric acid (R08120, EC 3.1.1.45). Catalysed by carboxymethylenebutenolidase: CP984_01610.
* 4-Fluoromuconolactone <=> 2-Maleylacetate. 4-Fluoromuconolactone + H2O <=> 2-Maleylacetate + Hydrofluoric acid (R08121, EC 3.1.1.45). Catalysed by carboxymethylenebutenolidase: CP984_01610.
* L-Fucose <=> L-Fucono-1,5-lactone. L-Fucose + NAD+ <=> L-Fucono-1,5-lactone + NADH + H+ (R08926, EC 1.1.1.122). Catalysed by D-threo-aldose 1-dehydrogenase: CP984_33140.
* L-Fucono-1,5-lactone <=> L-Fuconate. L-Fucono-1,5-lactone + H2O <=> L-Fuconate (R10689, EC 3.1.1.120). Catalysed by L-fucono-1,5-lactonase: CP984_33145.
* L-Fuconate <=> 2-Dehydro-3-deoxy-L-fuconate. L-Fuconate <=> 2-Dehydro-3-deoxy-L-fuconate + H2O (R03688, EC 4.2.1.68). Catalysed by L-fuconate dehydratase: CP984_33115.
* 2,3,5-Trichlorodienelactone <=> 2,3,5-Trichloromaleylacetate. 2,3,5-Trichlorodienelactone + H2O <=> 2,3,5-Trichloromaleylacetate (R09136, EC 3.1.1.45). Catalysed by carboxymethylenebutenolidase: CP984_01610.
* 3-Chloro-2-methyldienelactone <=> 3-Chloro-2-methylmaleylacetate. 3-Chloro-2-methyldienelactone + H2O <=> 3-Chloro-2-methylmaleylacetate (R09220, EC 3.1.1.45). Catalysed by carboxymethylenebutenolidase: CP984_01610.
* 2-Chloro-5-methyl-cis-dienelactone <=> 2-Chloro-5-methylmaleylacetate. 2-Chloro-5-methyl-cis-dienelactone + H2O <=> 2-Chloro-5-methylmaleylacetate (R09222, EC 3.1.1.45). Catalysed by carboxymethylenebutenolidase: CP984_01610.
* 5,5'-Dehydrodivanillate <=> 2,2',3-Trihydroxy-3'-methoxy-5,5'-dicarboxybiphenyl. 5,5'-Dehydrodivanillate + Oxygen + NADPH + H+ <=> 2,2',3-Trihydroxy-3'-methoxy-5,5'-dicarboxybiphenyl + NADP+ + H2O + Formaldehyde (R09275). Catalysed by 5,5'-dehydrodivanillate O-demethylase oxygenase subunit: CP984_09165.
* 1D-chiro-Inositol <=> 1-Keto-D-chiro-inositol. 1D-chiro-Inositol + NAD+ <=> 1-Keto-D-chiro-inositol + NADH + H+ (R09951, EC 1.1.1.369). Catalysed by myo-inositol 2-dehydrogenase / D-chiro-inositol 1-dehydrogenase: CP984_26370, CP984_26395.
* Methanesulfonic acid <=> Sulfite. Methanesulfonic acid + Reduced FMN + Oxygen <=> FMN + Sulfite + H2O + Formaldehyde (R10206, EC 1.14.14.34, 1.14.14.5). Catalysed by FMN reductase: ssuE (CP984_06865); alkanesulfonate monooxygenase: CP984_04355, CP984_06855.
* 3,24-Dioxocholest-4-en-26-oyl-CoA <=> 3-Oxochol-4-en-24-oyl-CoA. 3,24-Dioxocholest-4-en-26-oyl-CoA + CoA <=> 3-Oxochol-4-en-24-oyl-CoA + Propanoyl-CoA (R13467, EC 2.3.1.16). Catalysed by acetyl-CoA acyltransferase: CP984_06135, CP984_28550, CP984_08690, CP984_28710.
* 3,22-Dioxochol-4-en-24-oyl-CoA <=> 3-Oxopregnene-20-carboxyl-CoA. 3,22-Dioxochol-4-en-24-oyl-CoA + CoA <=> 3-Oxopregnene-20-carboxyl-CoA + Acetyl-CoA (R13471, EC 2.3.1.16). Catalysed by acetyl-CoA acyltransferase: CP984_06135, CP984_28550, CP984_08690, CP984_28710.
* 17-Hydroxy-3-oxo-4-pregnene-20-carboxyl-CoA <=> Androstenedione. 17-Hydroxy-3-oxo-4-pregnene-20-carboxyl-CoA <=> Androstenedione + Propanoyl-CoA (R13474, EC 4.1.3.-). Catalysed by 17-hydroxy-3-oxo-4-pregnene-20-carboxyl-CoA lyase: CP984_18825.
* 3-[(3aS,4S,5R,7aS)-5-Hydroxy-7a-methyl-1-oxooctahydro-1H-inden-4-yl]-3-oxopropanoyl-CoA <=> (3aS,4S,5R,7aS)-5-Hydroxy-7a-methyl-1-oxooctahydro-1H-indene-4-carboxyl-CoA + Acetyl-CoA. 3-[(3aS,4S,5R,7aS)-5-Hydroxy-7a-methyl-1-oxooctahydro-1H-inden-4-yl]-3-oxopropanoyl-CoA + CoA <=> (3aS,4S,5R,7aS)-5-Hydroxy-7a-methyl-1-oxooctahydro-1H-indene-4-carboxyl-CoA + Acetyl-CoA (R13479, EC 2.3.1.16). Catalysed by acetyl-CoA acyltransferase: CP984_06135, CP984_28550, CP984_08690, CP984_28710.
* (3R)-2-(2-carboxyethyl)-3-methyl-6-oxocyclohex-1-ene-1-carboxyl-CoA <=> 9-Carboxy-6-methyl-3,7-dioxononanoyl-CoA. (3R)-2-(2-carboxyethyl)-3-methyl-6-oxocyclohex-1-ene-1-carboxyl-CoA + H2O <=> 9-Carboxy-6-methyl-3,7-dioxononanoyl-CoA (R13482, EC 4.1.-.-). Catalysed by COCHEA-CoA hydrolase beta subunit: CP984_06125.
* 9-Carboxy-6-methyl-3,7-dioxononanoyl-CoA <=> 7-Carboxy-4-methyl-5-oxoheptanoyl-CoA. 9-Carboxy-6-methyl-3,7-dioxononanoyl-CoA + CoA <=> 7-Carboxy-4-methyl-5-oxoheptanoyl-CoA + Acetyl-CoA (R13483, EC 2.3.1.16). Catalysed by acetyl-CoA acyltransferase: CP984_06135, CP984_28550, CP984_08690, CP984_28710.

[Other genes on the map]
* sfnG (CP984_06875): dimethyl sulfone monooxygenase SfnG [K17228; EC 1.14.14.35]

[Modules complete in this genome]
* Ectoine biosynthesis, aspartate => ectoine (M00033)
* Pentose phosphate pathway (Pentose phosphate cycle) (M00004)
* Pentose phosphate pathway, oxidative phase, glucose-6P => ribulose-5P (M00006)
* Pentose phosphate pathway, non-oxidative phase, fructose-6P => ribose-5P (M00007)
* Assimilatory sulfate reduction, sulfate => H2S (M00176)
* Dissimilatory nitrate reduction, nitrate => ammonia (M00530)
* Phosphate acetyltransferase-acetate kinase pathway, acetyl-CoA => acetate (M00579)
* CAM (Crassulacean acid metabolism), dark (M00168)
* Methylcitrate cycle (M00982)
